# Cardiolipin Biosynthesis CL(i-12:0/i-12:0/i-22:0/a-25:0)[rac] (SMP0376615)

Organism: Homo sapiens
Category: Metabolite Pathway / Metabolic

## Summary
Cardiolipin (CL) is an important component of the inner mitochondrial membrane where it constitutes about 20% of the total lipid composition. It is essential for the optimal function of numerous enzymes that are involved in mitochondrial energy metabolism (Wikipedia). Cardiolipin biosynthesis occurs mainly in the mitochondria, but there also exists an alternative synthesis route for CDP-diacylglycerol that takes place in the endoplasmic reticulum. This second route may supplement this pathway. All membrane-localized enzymes are coloured dark green in the image. First, dihydroxyacetone phosphate (or glycerone phosphate) from glycolysis is used by the cytosolic enzyme glycerol-3-phosphate dehydrogenase [NAD(+)] to synthesize sn-glycerol 3-phosphate. Second, the mitochondrial outer membrane enzyme glycerol-3-phosphate acyltransferase esterifies an acyl-group to the sn-1 position of sn-glycerol 3-phosphate to form 1-acyl-sn-glycerol 3-phosphate (lysophosphatidic acid or LPA). Third, the enzyme 1-acyl-sn-glycerol-3-phosphate acyltransferase converts LPA into phosphatidic acid (PA or 1,2-diacyl-sn-glycerol 3-phosphate) by esterifying an acyl-group to the sn-2 position of the glycerol backbone. PA is then transferred to the inner mitochondrial membrane to continue cardiolipin synthesis. Fourth, magnesium-dependent phosphatidate cytidylyltransferase catalyzes the conversion of PA into CDP-diacylglycerol. Fifth, CDP-diacylglycerol--glycerol-3-phosphate 3-phosphatidyltransferase synthesizes phosphatidylglycerophosphate (PGP). Sixth, phosphatidylglycerophosphatase and protein-tyrosine phosphatase dephosphorylates PGP to form phosphatidylglycerol (PG). Last, cardiolipin synthase catalyzes the synthesis of cardiolipin by transferring a phosphatidyl group from a second CDP-diacylglycerol to PG. It requires a divalent metal cation cofactor.

## Reactions among these elements
1. Dihydroxyacetone phosphate + NADH => Glycerol 3-phosphate + NAD; catalyst: Glycerol-3-phosphate dehydrogenase [NAD(+)], cytoplasmic (GPD1)
2. Isododecanoyl-CoA + Glycerol 3-phosphate => Coenzyme A + LysoPA(i-12:0/0:0); catalyst: Glycerol-3-phosphate acyltransferase (GPAM)
3. LysoPA(i-12:0/0:0) + Isododecanoyl-CoA => PA(i-12:0/i-12:0) + Coenzyme A; catalyst: 1-Acyl-sn-glycerol-3-phosphate acyltransferase epsilon (AGPAT5)
4. Cytidine triphosphate + PA(i-12:0/i-12:0) => Pyrophosphate + CDP-DG(i-12:0/i-12:0); catalyst: Phosphatidate cytidylyltransferase 2 (CDS2)
5. CDP-DG(i-12:0/i-12:0) + Glycerol 3-phosphate => PGP(i-12:0/i-12:0) + Cytidine monophosphate; catalyst: CDP-diacylglycerol--glycerol-3-phosphate 3-phosphatidyltransferase, mitochondrial (PGS1)

## Proteins
Glycerol-3-phosphate dehydrogenase [NAD(+)], cytoplasmic (GPD1, P21695); 1-Acyl-sn-glycerol-3-phosphate acyltransferase epsilon (AGPAT5, Q9NUQ2); Phosphatidate cytidylyltransferase 2 (CDS2, O95674); CDP-diacylglycerol--glycerol-3-phosphate 3-phosphatidyltransferase, mitochondrial (PGS1, Q32NB8); Phosphatidylglycerophosphatase and protein-tyrosine phosphatase 1 (PTPMT1, Q8WUK0); Cardiolipin synthase (CRLS1, Q9UJA2); Glycerol-3-phosphate acyltransferase

## Genes in the diagram
GPAM

## Metabolites
CDP-DG(i-12:0/i-12:0); CDP-DG(i-22:0/a-25:0); Coenzyme A; Cytidine monophosphate; Cytidine triphosphate; Dihydroxyacetone phosphate; Glycerol 3-phosphate; Hydrogen Ion; Isododecanoyl-CoA; LysoPA(i-12:0/0:0); NAD; NADH; PA(i-12:0/i-12:0); PG(16:0/16:0); PGP(i-12:0/i-12:0); Phosphate; Pyrophosphate; Water

## References
PMID 16678169, PMID 21173190, PMID 22409430, PMID 18238778, PMID 16460752, PMID 24549054, PMID 7772607, PMID 14702039, PMID 17974005